Tepidimicrobiaceae_MAG_04__testmultiplegenomes_RAST_fbamodel_SEED_model (TheMEMOLab/SalmonMicrobialGenomeAtlas_SMGA): Fatty acid biosynthesis
Organism: an organism or community that the file does not name
31 reactions and 10 genes.
The model file names no subsystems; reactions are grouped by the subsystem or pathway that their identifiers have in BiGG, VMH, KEGG or MetaCyc, so a group may be only a fragment of its pathway.

reaction | equation | compartment | EC | gene rule | PMID
(3R)-3-Hydroxybutanoyl-[acyl-carrier-protein] hydro-lyase | (R)-3-Hydroxyoctanoyl-[acyl-carrier protein] ⇌ H2O + (2E)-Octenoyl-[acp] | cytosol_0 | 2.3.1.85, 2.3.1.86, 4.2.1.58 | Tepidimicrobiaceae_MAG_04__testmultiplegenomes.RAST.CDS.1182 | -
Octanoyl acyl carrier protein malonyl CoA C acyltransferasedecarboxylating oxoacyl and enoyl reducing | NADH + H+ + (2E)-Octenoyl-[acp] → NAD + Octanoyl-ACP | cytosol_0 | 1.3.1.9, 2.3.1.86 | Tepidimicrobiaceae_MAG_04__testmultiplegenomes.RAST.CDS.17 | -
Octanoyl acyl carrier protein malonyl acyl carrier protein C acyltransferase decarboxylating | Octanoyl-ACP + Malonyl-acyl-carrierprotein- → CO2 + 3-oxodecanoyl-acp + ACP | cytosol_0 | 2.3.1.179, 2.3.1.180, 2.3.1.41 | Tepidimicrobiaceae_MAG_04__testmultiplegenomes.RAST.CDS.873 | -
(3R)-3-Hydroxydecanoyl-[acyl-carrier-protein]:NADP+ oxidoreductase | NADP + (R)-3-Hydroxydecanoyl-[acyl-carrier protein] ⇌ NADPH + H+ + 3-oxodecanoyl-acp | cytosol_0 | 1.1.1.100, 2.3.1.85, 2.3.1.86 | Tepidimicrobiaceae_MAG_04__testmultiplegenomes.RAST.CDS.875 | -
Acyl carrier protein acetyltransferase | CoA + H+ + hexadecanoyl-acp ⇌ Palmitoyl-CoA + ACP | cytosol_0 | - | Tepidimicrobiaceae_MAG_04__testmultiplegenomes.RAST.CDS.18 | -
Malonyl CoA acyl carrier protein S malonyltransferase | H+ + Malonyl-CoA + ACP ⇌ CoA + Malonyl-acyl-carrierprotein- | cytosol_0 | 2.3.1.39, 2.3.1.85, 2.3.1.86 | (Tepidimicrobiaceae_MAG_04__testmultiplegenomes.RAST.CDS.866 or Tepidimicrobiaceae_MAG_04__testmultiplegenomes.RAST.CDS.874) or Tepidimicrobiaceae_MAG_04__testmultiplegenomes.RAST.CDS.18 | -
butyryl acyl carrier protein malonyl acyl carrier protein C acyltransferase decarboxylating | Butyryl-ACP + Malonyl-acyl-carrierprotein- → CO2 + 3-Oxohexanoyl-[acp] + ACP | cytosol_0 | 2.3.1.179, 2.3.1.180, 2.3.1.41 | Tepidimicrobiaceae_MAG_04__testmultiplegenomes.RAST.CDS.873 | -
(3R)-3-Hydroxyhexanoyl-[acyl-carrier-protein]:NADP+ oxidoreductase | NADP + D-3-Hydroxyhexanoyl-[acp] ⇌ NADPH + 3-Oxohexanoyl-[acp] | cytosol_0 | 1.1.1.100, 2.3.1.85, 2.3.1.86 | Tepidimicrobiaceae_MAG_04__testmultiplegenomes.RAST.CDS.875 | -
acetyl-CoA:[acyl-carrier-protein] S-acetyltransferase | Acetyl-CoA + ACP ⇌ CoA + Acetyl-ACP | cytosol_0 | 2.3.1.179, 2.3.1.180, 2.3.1.38 | Tepidimicrobiaceae_MAG_04__testmultiplegenomes.RAST.CDS.866 or Tepidimicrobiaceae_MAG_04__testmultiplegenomes.RAST.CDS.874 | -
Acyl acyl carrier protein malonyl acyl carrier protein C acyltransferase decarboxylating | Malonyl-acyl-carrierprotein- + Acetyl-ACP → CO2 + Acetoacetyl-ACP + ACP | cytosol_0 | 2.3.1.179, 2.3.1.180, 2.3.1.41 | Tepidimicrobiaceae_MAG_04__testmultiplegenomes.RAST.CDS.873 | -
(3R)-3-Hydroxybutanoyl-[acyl-carrier protein]:NADP+ oxidoreductase | NADP + (R)-3-Hydroxybutanoyl-[acyl-carrier protein] ⇌ NADPH + Acetoacetyl-ACP | cytosol_0 | 1.1.1.100, 2.3.1.85, 2.3.1.86 | Tepidimicrobiaceae_MAG_04__testmultiplegenomes.RAST.CDS.875 | -
hexanoyl acyl carrier protein malonyl acyl carrier protein C acyltransferase decarboxylating | H+ + Hexanoyl-ACP + Malonyl-acyl-carrierprotein- → CO2 + 3-oxooctanoyl-acp + ACP | cytosol_0 | 2.3.1.179, 2.3.1.180, 2.3.1.41 | Tepidimicrobiaceae_MAG_04__testmultiplegenomes.RAST.CDS.873 | -
(3R)-3-Hydroxyoctanoyl-[acyl-carrier-protein]:NADP+ oxidoreductase | NADP + (R)-3-Hydroxyoctanoyl-[acyl-carrier protein] ⇌ NADPH + H+ + 3-oxooctanoyl-acp | cytosol_0 | 1.1.1.100, 2.3.1.85, 2.3.1.86 | Tepidimicrobiaceae_MAG_04__testmultiplegenomes.RAST.CDS.875 | -
FabH | Acetyl-CoA + Malonyl-acyl-carrierprotein- → CoA + CO2 + Acetoacetyl-ACP | cytosol_0 | 2.3.1.180 | Tepidimicrobiaceae_MAG_04__testmultiplegenomes.RAST.CDS.1181 or Tepidimicrobiaceae_MAG_04__testmultiplegenomes.RAST.CDS.16 | -
Decanoyl acyl carrier protein malonyl acyl carrier protein C acyltransferase decarboxylating | Decanoyl-ACP + Malonyl-acyl-carrierprotein- → CO2 + 3-oxododecanoyl-acp + ACP | cytosol_0 | 2.3.1.179, 2.3.1.180, 2.3.1.41 | Tepidimicrobiaceae_MAG_04__testmultiplegenomes.RAST.CDS.873 | -
(3R)-3-Hydroxydodecanoyl-[acyl-carrier-protein]:NADP+ oxidoreductase | NADP + D-3-Hydroxydodecanoyl-[acp] ⇌ NADPH + 3-oxododecanoyl-acp | cytosol_0 | 1.1.1.100, 2.3.1.85, 2.3.1.86 | Tepidimicrobiaceae_MAG_04__testmultiplegenomes.RAST.CDS.875 | -
dodecanoyl acyl carrier protein malonyl acyl carrier protein C acyltransferase decarboxylating | Dodecanoyl-ACP + Malonyl-acyl-carrierprotein- → CO2 + 3-oxotetradecanoyl-acp + ACP | cytosol_0 | 2.3.1.179, 2.3.1.180, 2.3.1.41 | Tepidimicrobiaceae_MAG_04__testmultiplegenomes.RAST.CDS.873 | -
3R 3 Hydroxytetradecanoyl acyl carrier protein NADP plus oxidoreductase | NADP + HMA ⇌ NADPH + 3-oxotetradecanoyl-acp | cytosol_0 | 1.1.1.100, 2.3.1.85, 2.3.1.86 | Tepidimicrobiaceae_MAG_04__testmultiplegenomes.RAST.CDS.875 | -
Tetradecanoyl acyl carrier protein malonyl acyl carrier protein C acyltransferase decarboxylating | Myristoyl-ACP + Malonyl-acyl-carrierprotein- → CO2 + 3-oxohexadecanoyl-acp + ACP | cytosol_0 | 2.3.1.179, 2.3.1.180, 2.3.1.41 | Tepidimicrobiaceae_MAG_04__testmultiplegenomes.RAST.CDS.873 | -
(3R)-3-Hydroxypalmitoyl-[acyl-carrier-protein]:NADP+ oxidoreductase | NADP + R-3-hydroxypalmitoyl-acyl-carrierprotein- ⇌ NADPH + 3-oxohexadecanoyl-acp | cytosol_0 | 1.1.1.100, 2.3.1.85, 2.3.1.86 | Tepidimicrobiaceae_MAG_04__testmultiplegenomes.RAST.CDS.875 | -
(3R)-3-Hydroxybutanoyl-[acyl-carrier-protein] hydro-lyase | (R)-3-Hydroxybutanoyl-[acyl-carrier protein] ⇌ H2O + But-2-enoyl-[acyl-carrier protein] | cytosol_0 | 4.2.1.58 | Tepidimicrobiaceae_MAG_04__testmultiplegenomes.RAST.CDS.1182 | -
Butyryl acyl carrier protein malonyl CoA C acyltransferasedecarboxylating oxoacyl and enoyl reducing | NADH + 2 H+ + But-2-enoyl-[acyl-carrier protein] → NAD + Butyryl-ACP | cytosol_0 | 1.3.1.9, 2.3.1.86 | Tepidimicrobiaceae_MAG_04__testmultiplegenomes.RAST.CDS.17 | -
Decanoyl acyl carrier protein malonyl CoA C acyltransferasedecarboxylating oxoacyl and enoyl reducing | NADH + 2 H+ + (2E)-Decenoyl-[acp] → NAD + Decanoyl-ACP | cytosol_0 | 1.3.1.9, 2.3.1.86 | Tepidimicrobiaceae_MAG_04__testmultiplegenomes.RAST.CDS.17 | -
(3R)-3-Hydroxybutanoyl-[acyl-carrier-protein] hydro-lyase | D-3-Hydroxyhexanoyl-[acp] ⇌ H2O + (2E)-Hexenoyl-[acp] | cytosol_0 | 2.3.1.85, 2.3.1.86, 4.2.1.58 | Tepidimicrobiaceae_MAG_04__testmultiplegenomes.RAST.CDS.1182 | -
Hexanoyl acyl carrier protein malonyl CoA C acyltransferasedecarboxylating oxoacyl and enoyl reducing | NADH + H+ + (2E)-Hexenoyl-[acp] → NAD + Hexanoyl-ACP | cytosol_0 | 1.3.1.9, 2.3.1.86 | Tepidimicrobiaceae_MAG_04__testmultiplegenomes.RAST.CDS.17 | -
(3R)-3-Hydroxybutanoyl-[acyl-carrier-protein] hydro-lyase | D-3-Hydroxydodecanoyl-[acp] ⇌ H2O + (2E)-Dodecenoyl-[acp] | cytosol_0 | 2.3.1.85, 2.3.1.86, 4.2.1.58 | Tepidimicrobiaceae_MAG_04__testmultiplegenomes.RAST.CDS.1182 | -
Dodecanoyl acyl carrier protein malonyl CoA C acyltransferasedecarboxylating oxoacyl and enoyl reducing | NADH + 2 H+ + (2E)-Dodecenoyl-[acp] → NAD + Dodecanoyl-ACP | cytosol_0 | 1.3.1.9, 2.3.1.86 | Tepidimicrobiaceae_MAG_04__testmultiplegenomes.RAST.CDS.17 | -
Acetyl-CoA:carbon-dioxide ligase (ADP-forming) | ATP + Acetyl-CoA + H2CO3 → ADP + Phosphate + H+ + Malonyl-CoA | cytosol_0 | 6.4.1.2 | Tepidimicrobiaceae_MAG_04__testmultiplegenomes.RAST.CDS.627 or Tepidimicrobiaceae_MAG_04__testmultiplegenomes.RAST.CDS.627 | -
Tetradecanoyl acyl carrier protein malonyl CoA C acyltransferasedecarboxylating oxoacyl and enoyl reducing | NADH + 2 H+ + (2E)-Tetradecenoyl-[acp] → NAD + Myristoyl-ACP | cytosol_0 | 1.3.1.9, 2.3.1.86 | Tepidimicrobiaceae_MAG_04__testmultiplegenomes.RAST.CDS.17 | -
(3R)-3-Hydroxypalmitoyl-[acyl-carrier-protein] hydro-lyase | R-3-hydroxypalmitoyl-acyl-carrierprotein- ⇌ H2O + (2E)-Hexadecenoyl-[acp] | cytosol_0 | 2.3.1.85, 2.3.1.86, 4.2.1.61 | Tepidimicrobiaceae_MAG_04__testmultiplegenomes.RAST.CDS.1182 | -
Hexadecanoyl acyl carrier protein malonyl CoA C acyltransferasedecarboxylating oxoacyl and enoyl reducing | NADH + H+ + (2E)-Hexadecenoyl-[acp] → NAD + hexadecanoyl-acp | cytosol_0 | 1.3.1.9, 2.3.1.86 | Tepidimicrobiaceae_MAG_04__testmultiplegenomes.RAST.CDS.17 | -

Genes: Tepidimicrobiaceae_MAG_04__testmultiplegenomes.RAST.CDS.1182, Tepidimicrobiaceae_MAG_04__testmultiplegenomes.RAST.CDS.873, Tepidimicrobiaceae_MAG_04__testmultiplegenomes.RAST.CDS.17, Tepidimicrobiaceae_MAG_04__testmultiplegenomes.RAST.CDS.1181, Tepidimicrobiaceae_MAG_04__testmultiplegenomes.RAST.CDS.16, Tepidimicrobiaceae_MAG_04__testmultiplegenomes.RAST.CDS.18, Tepidimicrobiaceae_MAG_04__testmultiplegenomes.RAST.CDS.875, Tepidimicrobiaceae_MAG_04__testmultiplegenomes.RAST.CDS.866, Tepidimicrobiaceae_MAG_04__testmultiplegenomes.RAST.CDS.874, Tepidimicrobiaceae_MAG_04__testmultiplegenomes.RAST.CDS.627